G cgb02020 in Corynebacterium glutamicum ATCC 13032
Subsystem of cglutamicum_growth_product_cost (HamedRst/GEM-engine), a genome-scale metabolic model of Corynebacterium glutamicum ATCC 13032. It holds 22 reactions and 29 genes.

- 3-Oxoadipyl-CoA + Coenzyme A => Succinyl-CoA + Acetyl-CoA in the cytosol. 3-oxoadipyl-CoA thiolase (EC 2.3.1.174, 2.3.1.16), encoded by lcl_NC_006958_1_prot_WP_003859251_1_2275.
- 2 Acetyl-CoA <=> Coenzyme A + Acetoacetyl-CoA in the cytosol. Acetyl-CoA C-acetyltransferase (EC 2.3.1.9), encoded by lcl_NC_006958_1_prot_WP_003859251_1_2275.
- Butanoyl-CoA + Acetyl-CoA <=> Coenzyme A + 3-Oxohexanoyl-CoA in the cytosol. Acetyl-CoA C-acyltransferase (butanoyl-CoA) (r) (EC 2.3.1.16, 2.3.1.9), encoded by lcl_NC_006958_1_prot_WP_003859251_1_2275.
- Acetoacetate [extracellular space] + H+ [extracellular space] <=> H+ [cytosol] + Acetoacetate [cytosol]. Acetoacetate transport via proton symport, encoded by lcl_NC_006958_1_prot_WP_080558827_1_1134.
- 2-Amino-4-hydroxy-6-(erythro-1,2,3-trihydroxypropyl)dihydropteridine triphosphate + 3 H2O => Dihydroneopterin + 2 H+ + 3 Phosphate in the cytosol. Alkaline phosphatase  Dihydroneopterin (EC 3.1.3.1), encoded by lcl_NC_006958_1_prot_WP_011015136_1_2334.
- Dihydroxyacetone phosphate + H2O => Dihydroxyacetone + Phosphate in the cytosol. Alkaline phosphatase (EC 3.1.3.1, 3.1.3.2, 3.1.3.-), encoded by lcl_NC_006958_1_prot_WP_011015136_1_2334.
- H+ [extracellular space] + Butyrate (n-C4:0) [extracellular space] <=> H+ [cytosol] + Butyrate (n-C4:0) [cytosol]. Butyrate transport via proton symport, reversible, encoded by lcl_NC_006958_1_prot_WP_080558827_1_1134.
- H+ [periplasm] + Butyrate (n-C4:0) [periplasm] <=> H+ [cytosol] + Butyrate (n-C4:0) [cytosol]. Butyrate transport via proton symport, reversible (periplasm), encoded by lcl_NC_006958_1_prot_WP_011013917_1_810 or lcl_NC_006958_1_prot_WP_080558827_1_1134.
- Citrate => Acetate + Oxaloacetate in the cytosol. Citrate lyase (EC 4.1.3.6), encoded by lcl_NC_006958_1_prot_WP_011013936_1_838.
- Menaquinol 8 [cytosol] + 2 H+ [cytosol] + 0.5 O2 [cytosol] => Menaquinone 8 [cytosol] + H2O [cytosol] + 2 H+ [extracellular space]. CYTBD2, encoded by lcl_NC_006958_1_prot_WP_011014154_1_1113 and lcl_NC_006958_1_prot_WP_011014156_1_1115 and lcl_NC_006958_1_prot_WP_011014157_1_1116 and lcl_NC_006958_1_prot_WP_041625656_1_1114.
- 2 GTP => 2 Diphosphate + Cyclic diguanosine monophosphate in the cytosol. Diguanylate cyclase, encoded by lcl_NC_006958_1_prot_WP_003863097_1_2486 or lcl_NC_006958_1_prot_WP_011013452_1_182 or lcl_NC_006958_1_prot_WP_011013524_1_270 or lcl_NC_006958_1_prot_WP_011013940_1_849 or lcl_NC_006958_1_prot_WP_011013941_1_850 or lcl_NC_006958_1_prot_WP_011014067_1_1007.
- H+ [periplasm] + Enterochelin [periplasm] => H+ [cytosol] + Enterochelin [extracellular space]. Enterochelin transport (secretion periplasm), encoded by lcl_NC_006958_1_prot_WP_011015224_1_2454.
- Fumarate [extracellular space] + H+ [extracellular space] <=> Fumarate [cytosol] + H+ [cytosol]. Fumarate reversible transport via symport, encoded by lcl_NC_006958_1_prot_WP_003863112_1_2474.
- Hexadecanoate (n-C16:0) [periplasm] + H+ [periplasm] => H+ [cytosol] + Hexadecanoate (n-C16:0) [cytosol]. Hexadecanoate transport via proton symport, encoded by lcl_NC_006958_1_prot_WP_011013585_1_340.
- H+ [periplasm] + Hexanoate (n-C6:0) [periplasm] <=> H+ [cytosol] + Hexanoate (n-C6:0) [cytosol]. Hexanoate transport via proton symport, reversible (periplasm), encoded by lcl_NC_006958_1_prot_WP_080558827_1_1134.
- L-Malate [extracellular space] + H+ [extracellular space] <=> L-Malate [cytosol] + H+ [cytosol]. L malate reversible transport via proton symport, encoded by lcl_NC_006958_1_prot_WP_003863112_1_2474.
- Menaquinol 8 [cytosol] + 2 H+ [cytosol] + Nitrate [cytosol] => Menaquinone 8 [cytosol] + 2 H+ [extracellular space] + Nitrite [cytosol] + H2O [cytosol]. Nitrate reductase (Menaquinol-8), encoded by lcl_NC_006958_1_prot_WP_003854891_1_1150 and lcl_NC_006958_1_prot_WP_011014185_1_1151 and lcl_NC_006958_1_prot_WP_011014186_1_1152 and lcl_NC_006958_1_prot_WP_011014187_1_1153.
- ATP [cytosol] + Phosphate [extracellular space] + H2O [cytosol] => ADP [cytosol] + H+ [cytosol] + 2 Phosphate [cytosol]. Phosphate transport via ABC system (EC 3.6.3.27), encoded by lcl_NC_006958_1_prot_WP_011014425_1_1485 or lcl_NC_006958_1_prot_WP_011015221_1_2451 or (lcl_NC_006958_1_prot_WP_011015222_1_2452 and lcl_NC_006958_1_prot_WP_011015224_1_2454 and lcl_NC_006958_1_prot_WP_011265971_1_2453).
- ATP [cytosol] + Phosphate [periplasm] + H2O [cytosol] => H+ [cytosol] + ADP [cytosol] + 2 Phosphate [cytosol]. Phosphate transport via ABC system (uptake, periplasm) (EC 3.6.3.27), encoded by (lcl_NC_006958_1_prot_WP_011015222_1_2452 and lcl_NC_006958_1_prot_WP_011015224_1_2454) or (lcl_NC_006958_1_prot_WP_011015222_1_2452 and lcl_NC_006958_1_prot_WP_011015224_1_2454 and lcl_NC_006958_1_prot_WP_011265971_1_2453).
- Succinate [extracellular space] + H+ [extracellular space] <=> H+ [cytosol] + Succinate [cytosol]. Succinate transport via proton symport, encoded by lcl_NC_006958_1_prot_WP_003863112_1_2474.
- L-Glutamate + ATP + Ammonium => H+ + ADP + L-Glutamine + Phosphate in the cytosol. Glutamine synthetase (EC 6.3.1.2), encoded by lcl_NC_006958_1_prot_WP_003856962_1_2117 and lcl_NC_006958_1_prot_WP_011014960_1_2105.
- L-Glutamine + H2O => L-Glutamate + Ammonium in the cytosol. Glutaminase (EC 1.4.7.1, 3.5.1.38, 6.3.4.2, 6.3.5.2, 6.3.5.5, 6.3.5.4, 3.5.1.2, 1.4.1.13, 4.3.3.6), encoded by lcl_NC_006958_1_prot_WP_003860838_1_2359.

Genes: lcl_NC_006958_1_prot_WP_003859251_1_2275, lcl_NC_006958_1_prot_WP_080558827_1_1134, lcl_NC_006958_1_prot_WP_011015136_1_2334, lcl_NC_006958_1_prot_WP_011013917_1_810, lcl_NC_006958_1_prot_WP_011013936_1_838, lcl_NC_006958_1_prot_WP_011014154_1_1113, lcl_NC_006958_1_prot_WP_011014156_1_1115, lcl_NC_006958_1_prot_WP_011014157_1_1116, lcl_NC_006958_1_prot_WP_041625656_1_1114, lcl_NC_006958_1_prot_WP_003863097_1_2486, lcl_NC_006958_1_prot_WP_011013452_1_182, lcl_NC_006958_1_prot_WP_011013524_1_270, lcl_NC_006958_1_prot_WP_011013940_1_849, lcl_NC_006958_1_prot_WP_011013941_1_850, lcl_NC_006958_1_prot_WP_011014067_1_1007, lcl_NC_006958_1_prot_WP_011015224_1_2454, lcl_NC_006958_1_prot_WP_003863112_1_2474, lcl_NC_006958_1_prot_WP_003856962_1_2117, lcl_NC_006958_1_prot_WP_011014960_1_2105, lcl_NC_006958_1_prot_WP_003860838_1_2359, lcl_NC_006958_1_prot_WP_011013585_1_340, lcl_NC_006958_1_prot_WP_003854891_1_1150, lcl_NC_006958_1_prot_WP_011014185_1_1151, lcl_NC_006958_1_prot_WP_011014186_1_1152, lcl_NC_006958_1_prot_WP_011014187_1_1153, lcl_NC_006958_1_prot_WP_011014425_1_1485, lcl_NC_006958_1_prot_WP_011015221_1_2451, lcl_NC_006958_1_prot_WP_011015222_1_2452, lcl_NC_006958_1_prot_WP_011265971_1_2453